C_reinhardtii_iCre1355_auto (ankueken/concordant_complexes): Propanoate metabolism
Organism: Chlamydomonas reinhardtii
21 reactions and 17 genes.

reaction | equation | compartment | EC | gene rule | PMID
1-aminocyclopropane-1-carboxylate aminohydrolase (isomerizing), chloroplast | 1-Aminocyclopropane-1-carboxylate + H2O <-> 2-Oxobutanoate + Ammonium | chloroplast | 3.5.99.7 | Cre07.g319320.t1.1 or Cre07.g319400.t1.2 | -
propanoyl-CoA:formate C-propanoyltransferase, chloroplast | 2-Oxobutanoate + CoA -> Formate + Propanoyl-CoA | chloroplast | 2.3.1, 2.3.1.54 | Cre01.g044800.t1.2 | -
1-aminocyclopropane-1-carboxylate aminohydrolase (isomerizing), mitochondria | 1-Aminocyclopropane-1-carboxylate + H2O <-> 2-Oxobutanoate + Ammonium | mitochondria | 3.5.99.7 | Cre07.g319320.t1.1 or Cre07.g319400.t1.2 | -
propanoyl-CoA:formate C-propanoyltransferase, mitochondria | 2-Oxobutanoate + CoA -> Formate + Propanoyl-CoA | mitochondria | 2.3.1, 2.3.1.54 | Cre01.g044800.t1.2 | -
propionyladenylate:CoA propionyltransferase | CoA + Propionyladenylate <-> AMP + H+ + Propanoyl-CoA | mitochondria | - | Cre07.g353450.t1.2 | -
ATP:propanoate adenyltransferase | ATP + Propionate (n-C3:0) <-> Propionyladenylate + Diphosphate | mitochondria | - | Cre07.g353450.t1.2 | -
ATP:propanoate phosphotransferase, chloroplast | ATP + Propionate (n-C3:0) <-> ADP + Propanoyl phosphate | chloroplast | 2.7.2.15 | Cre17.g709850.t1.2 or Cre09.g396700.t1.2 | -
propanoyl-CoA:phosphate propanoyltransferase, chloroplast | CoA + Propanoyl phosphate -> Phosphate + Propanoyl-CoA | chloroplast | 2.3.1.222, 2.3.1.8 | (Cre17.g699000.t1.2 or Cre17.g699000.t2.1) or Cre09.g396650.t1.2 | -
ATP:propanoate phosphotransferase, mitochondria | ATP + Propionate (n-C3:0) <-> ADP + Propanoyl phosphate | mitochondria | 2.7.2.15 | Cre17.g709850.t1.2 or Cre09.g396700.t1.2 | -
propanoyl-CoA:phosphate propanoyltransferase, mitochondria | CoA + Propanoyl phosphate -> Phosphate + Propanoyl-CoA | mitochondria | 2.3.1.222, 2.3.1.8 | (Cre17.g699000.t1.2 or Cre17.g699000.t2.1) or Cre09.g396650.t1.2 | -
3-Hydroxypropionyl-CoA hydro-lyase, mitochondria | 3-Hydroxypropionyl-CoA <-> H2O + Propenoyl-CoA | mitochondria | - | Cre10.g463150.t1.1 or Cre16.g695050.t1.2 or Cre03.g190850.t1.2 | -
3-oxopropionyl-CoA:NAD+ oxidoreductase | H+ + Malonyl-CoA + NADPH <-> 3-oxopropionyl-CoA + H2O + NADP+ | cytosol | - | - | -
3-hydroxypropionyl-CoA:NADP+ oxidoreductase | 3-oxopropionyl-CoA + H+ + NADPH <-> 3-Hydroxypropionyl-CoA + NADP+ | cytosol | 1.1.1.- | - | -
3-Hydroxypropionyl-CoA hydro-lyase | 3-Hydroxypropionyl-CoA <-> H2O + Propenoyl-CoA | cytosol | 4.2.1.116, 4.2.1.17 | Cre16.g695050.t1.2 or Cre02.g091850.t1.2 | -
propanoyl-CoA:NADP+ 2-oxidoreductase | NADP+ + Propanoyl-CoA <-> H+ + NADPH + Propenoyl-CoA | cytosol | 1.3.1.-, 1.3.1.84 | - | -
3-hydroxyisobutyryl-CoA hydrolase | 3-Hydroxypropionyl-CoA + H2O -> 3-Hydroxypropanoate + CoA + H+ | cytosol | - | Cre06.g278215.t1.1 | -
propanoyl-CoA:NADP+ 2-oxidoreductase, nucleus | NADP+ + Propanoyl-CoA <-> H+ + NADPH + Propenoyl-CoA | nucleus | 1.3.1.-, 1.3.1.84 | - | -
malonyl-CoA decarboxylase | Malonyl-CoA -> Acetyl-CoA + CO2 | cytosol | 4.1.1.9 | Cre02.g145200.t1.1 | -
Propanoate:CoA ligase (AMP-forming), cytosol | ATP + CoA + Propionate (n-C3:0) -> AMP + Propanoyl-CoA + Diphosphate | cytosol | - | Cre01.g071662.t1.1 | -
Propanoate:CoA ligase (AMP-forming), chloroplast | ATP + CoA + Propionate (n-C3:0) -> AMP + H+ + Propanoyl-CoA + Diphosphate | chloroplast | 6.2.1.17 | Cre01.g055408.t1.1 | -
Propanoate:CoA ligase (AMP-forming), mitochondria | ATP + CoA + Propionate (n-C3:0) -> AMP + H+ + Propanoyl-CoA + Diphosphate | mitochondria | 6.2.1.17 | Cre07.g353450.t1.2 | -